Path2Models BMID000000141854: Glucosinolate biosynthesis
Organism: Bacillus anthracis (strain A0248)
3 reactions and 3 genes.
The model assigns no subsystems; reactions are grouped by the KEGG pathway of their KEGG reaction, so a group may be only a fragment of its pathway. Arrows are two-way because the pipeline did not curate directions.

1. L-Valine:2-oxoglutarate aminotransferase (MNXR32586_i), EC 2.6.1.42, 2.6.1.6
   3-methyl-2-oxobutanoate + L-glutamate ⇌ L-valine zwitterion + 2-oxoglutarate  (intracellular)
   Genes: BAA_1483 or BAA_1918 or BAA_4406

2. L-Isoleucine:2-oxoglutarate aminotransferase (MNXR31743_i), EC 2.6.1.42, 2.6.1.67
   2-oxoglutarate + L-isoleucine zwitterion ⇌ (S)-3-methyl-2-oxovalerate + L-glutamate  (intracellular)
   Genes: BAA_1483 or BAA_1918 or BAA_4406

3. L-Leucine:2-oxoglutarate aminotransferase (MNXR31792_i), EC 2.6.1.42, 2.6.1.6, 2.6.1.67
   4-methyl-2-oxopentanoate + L-glutamate ⇌ L-leucine zwitterion + 2-oxoglutarate  (intracellular)
   Genes: BAA_1483 or BAA_1918 or BAA_4406

Genes: BAA_1483, BAA_1918, BAA_4406